One subsystem of BL7 (wtscott31/megasphaera-mjr8396c-gem), a genome-scale metabolic model of an organism or community that the file does not name: 7 reactions and 3 genes.

1. pyruvate:pyruvate acetaldehydetransferase (decarboxylating), EC 2.2.1.6
   H+ + 2 Pyruvate -> CO2 + ALCTT  (cytosol)
   Genes: APHX01000001_1_18 or APHX01000016_1_4 or APHX01000023_1_53

2. 2-Acetolactate pyruvate-lyase (carboxylating), EC 2.2.1.6
   ALCTT + TPP <-> Pyruvate + 2-Hydroxyethyl-ThPP  (cytosol)
   Genes: APHX01000001_1_18 or APHX01000016_1_4 or APHX01000023_1_53

3. pyruvate:thiamin diphosphate acetaldehydetransferase (decarboxylating), EC 2.2.1.6
   H+ + Pyruvate + TPP -> CO2 + 2-Hydroxyethyl-ThPP  (cytosol)
   Genes: APHX01000001_1_18 or APHX01000016_1_4 or APHX01000023_1_53

4. (S)-2-Aceto-2-hydroxybutanoate pyruvate-lyase (carboxylating), EC 2.2.1.6
   2-Hydroxyethyl-ThPP + 2-Oxobutyrate <-> TPP + 2-Aceto-2-hydroxybutanoate  (cytosol)
   Genes: APHX01000001_1_18 or APHX01000016_1_4 or APHX01000023_1_53

5. (S)-2-Acetolactate pyruvate-lyase (carboxylating), EC 2.2.1.6
   TPP + (2S)-2-hydroxy-2-methyl-3-oxobutanoate <-> Pyruvate + 2-Hydroxyethyl-ThPP  (cytosol)
   Genes: APHX01000001_1_18 or APHX01000016_1_4 or APHX01000023_1_53

6. pyruvate:2-oxobutanoate acetaldehydetransferase (decarboxylating), EC 2.2.1.6
   H+ + Pyruvate + 2-Oxobutyrate -> CO2 + 2-Aceto-2-hydroxybutanoate  (cytosol)
   Genes: APHX01000001_1_18 or APHX01000016_1_4 or APHX01000023_1_53

7. pyruvate:pyruvate acetaldehydetransferase (decarboxylating), EC 2.2.1.6
   H+ + 2 Pyruvate -> CO2 + (2S)-2-hydroxy-2-methyl-3-oxobutanoate  (cytosol)
   Genes: APHX01000001_1_18 or APHX01000016_1_4 or APHX01000023_1_53

Genes: APHX01000001_1_18, APHX01000016_1_4, APHX01000023_1_53

Subsystem: pyruvate fermentation to (S)-acetoin